flavin biosynthesis II (archaea) in Phytophthora infestans
Subsystem of 16bestgem Phytophthora infestans, a genome-scale metabolic model of Phytophthora infestans. It holds 6 reactions and 16 genes.

1. 3,4-Dihydroxy-2-butanone 4-phosphate synthase
   D-ribulose 5-phosphate -> H+ + formate + 1-deoxy-L-glycero-tetrulose 4-phosphate  (cytosol)
   Genes: (PITG_09637T0 and PITG_09579T0) or (PITG_19448T0) or (PITG_14920T0 and PITG_14918T0)

2. 6,7-Dimethyl-8-(1-D-ribityl)lumazine:6,7-dimethyl-8-(1-D-ribityl)
   5-amino-6-(D-ribitylamino)uracil + 1-deoxy-L-glycero-tetrulose 4-phosphate -> H+ + 6,7-dimethyl-8-(1-D-ribityl)lumazine + phosphate + 2 H2O  (cytosol)
   Genes: (PITG_17133T0 and PITG_15629T0) or (PITG_15629T0) or (PITG_17133T0)

3. 6,7-Dimethyl-8-(1-D-ribityl)lumazine:6,7-dimethyl-8-(1-D-ribityl)
   2 6,7-dimethyl-8-(1-D-ribityl)lumazine + H+ -> 5-amino-6-(D-ribitylamino)uracil + riboflavin  (cytosol)
   Genes: (PITG_17133T0 and PITG_15629T0) or (PITG_16024T0) or (PITG_17133T0) or (PITG_15629T0)

4. ATP:FMN adenylyltransferase
   FMN + ATP + H+ <-> FAD + diphosphate  (cytosol)
   Genes: (PITG_06845T0) or (PITG_02001T0 and PITG_02003T0) or (PITG_02503T0) or (PITG_11164T0) or (PITG_02001T0 and PITG_02003T0 and PITG_02503T0)

5. 2,5-diamino-6-(5-phosphoribitylamino)pyrimidin-4(3H)-one deaminase
   H+ + 2,5-diamino-6-(5-phospho-D-ribitylamino)pyrimidin-4(3H)-one + H2O -> 5-amino-6-(5-phospho-D-ribitylamino)uracil + ammonium  (cytosol)
   Genes: PITG_19147T0

6. pyrimidine phosphatase
   5-amino-6-(5-phospho-D-ribitylamino)uracil + H2O -> phosphate + 5-amino-6-(D-ribitylamino)uracil  (cytosol)
   Genes: PITG_19977T0 and PITG_07575T0